bin31_SPAdes_re-assembly_contigs.fa_assembly.RAST.mdl (vicru93/Community-scale-metabolic-modelling-in-AD): Glutathione metabolism
Organism: an organism or community that the file does not name
3 reactions and 7 genes.
The model file names no subsystems; reactions are grouped by the subsystem or pathway that their identifiers have in BiGG, VMH, KEGG or MetaCyc, so a group may be only a fragment of its pathway.

- H2O + Cys-Gly ⇌ Glycine + L-Cysteine in the cytosol. L-cysteinylglycine dipeptidase (EC 3.4.13.-, 3.4.11.1, 3.4.13.18, 3.4.11.2, 3.4.11.23), encoded by (bin31_SPAdes_re-assembly_contigs.fa_assembly.RAST.CDS.1402_mRNA and bin31_SPAdes_re-assembly_contigs.fa_assembly.RAST.CDS.1402) or (bin31_SPAdes_re-assembly_contigs.fa_assembly.RAST.CDS.2251 and bin31_SPAdes_re-assembly_contigs.fa_assembly.RAST.CDS.2251_mRNA and bin31_SPAdes_re-assembly_contigs.fa_assembly.RAST.CDS.1945_mRNA and bin31_SPAdes_re-assembly_contigs.fa_assembly.RAST.CDS.1945).
- L-Glutamate + Cys-Gly → H2O + GSH in the cytosol. glutathione gamma-glutamylaminopeptidase (EC 3.4.19.13, 2.3.2.2), no gene assigned.
- H2O2 + 2 GSH → 2 H2O + Oxidized glutathione in the cytosol. Glutathione:hydrogen-peroxide oxidoreductase (EC 1.11.1.9), encoded by bin31_SPAdes_re-assembly_contigs.fa_assembly.RAST.CDS.1540.